One subsystem of NT5051 (franciscozorrilla/melanie_screen_GEMs), a genome-scale metabolic model of an organism or community that the file does not name: 3 reactions and 2 genes.
The model file names no subsystems; reactions are grouped by the subsystem or pathway that their identifiers have in BiGG, VMH, KEGG or MetaCyc, so a group may be only a fragment of its pathway.

1. Starch hydrolysis by alpha-1,4-amylase and alpha-1,6 pullulanase
   499 H2O + Starch n=1200 repeat units (300 repeat units amylose, 900 repeat units amylopectin, corresponds to potatoe starch) => 100 D-Glucose + 100 Maltose + 300 Maltotriose  (extracellular space)
   Genes: NZ_JAHOKL010000011_1_60 and NZ_JAHOKL010000011_1_89

2. Amylose hydrolysis by alpha-1,4-amylase
   199 H2O + Amylose (n=300 repeat units, alpha-1,4-glc) => 100 D-Glucose + 100 Maltose  (extracellular space)
   Genes: NZ_JAHOKL010000011_1_89

3. Pullulane hydrolysis by alpha-1,6 pullulanase and ?
   399 H2O + Pullulan (n=1200 repeat units, alpha-1,4 and alph-1,6 bounds) => 400 Maltotriose  (extracellular space)
   Genes: NZ_JAHOKL010000011_1_60

Subsystem: Starch metabolism